1354.501 (emmamglass/ProbioticsAndWomensHealth): Aminobenzoate degradation
Organism: Enterococcus hirae
5 reactions and 8 genes.
The model file names no subsystems; reactions are grouped by the subsystem or pathway that their identifiers have in BiGG, VMH, KEGG or MetaCyc, so a group may be only a fragment of its pathway.
The model names genes by KEGG entries, such as ehr:EHR_07600. These are probably homologs, not this organism's own genes.

reaction | equation | compartment | EC | gene rule | PMID
rxn27618_c: 4-Nitrophenylphosphatase | 4-Nitrophenyl phosphate + H2O <=> PNP + Phosphate | cytosol | 3.1.3.1, 3.1.3.2, 3.1.3.41 | ehr:EHR_07600 or hli:HLI_17305 | -
rxn03869_c: Acylamide aminohydrolase | Benzamide + H2O => NH3 + Benzoate | cytosol | 3.5.1.4 | lagg:B0E33_10030 or ehr:EHR_11765 | -
rxn03969_c: vanillin:NAD oxidoreductase | Vanillin + H2O + NAD <=> Vanillate + NADH + 2 H+ | cytosol | 1.2.1.67 | phr:C6569_00880 or pstg:E8M01_18255 | -
rxn01034_c: Benzoyl phosphate phosphohydrolase | Benzoyl phosphate + H2O => Phosphate + H+ + Benzoate | cytosol | 3.6.1.7 | ehr:EHR_08955 | -
rxn07541_c: rxn07541 | o-Nitrobenzoate + 2 NADPH + 2 H+ <=> o-Hydroxylaminobenzoate + H2O + 2 NADP | cytosol | 1.7.1.- | ag:BAF56676 | -

Genes: ehr:EHR_07600, hli:HLI_17305, lagg:B0E33_10030, ehr:EHR_11765, phr:C6569_00880, pstg:E8M01_18255, ehr:EHR_08955, ag:BAF56676